One subsystem of Path2Models BMID000000142593, a genome-scale metabolic model of Brucella melitensis NI: 1 reaction and 2 genes.
The model assigns no subsystems; reactions are grouped by the KEGG pathway of their KEGG reaction, so a group may be only a fragment of its pathway. Arrows are two-way because the pipeline did not curate directions.

1. dTDPglucose 4,6-hydro-lyase, EC 4.2.1.46
   H2O + dTDP-4-dehydro-6-deoxy-alpha-D-glucose <=> dTDP-alpha-D-glucose  (intracellular)
   Genes: BMNI_II0504 or BMNI_II0795

Genes: BMNI_II0504, BMNI_II0795

Subsystem: Biosynthesis of vancomycin group antibiotics